AGORA2 Streptococcus agalactiae LMG 15084: Butanoate metabolism
Organism: Streptococcus agalactiae LMG 15084
5 reactions and 10 genes.

1. acetolactate decarboxylase, EC 4.1.1.5
   (S)-2-Acetolactate + H+ → (R)-Acetoin + CO2  (cytosol)
   Genes: WP_000005482.1 or SAG0083_RS116925

2. acetoin dehydrogenase complex, EC 2.3.1.190
   (R)-Acetoin + CoA + NAD+ ⇌ Acetaldehyde + Acetyl-CoA + H+ + NADH  (cytosol)
   Genes: SAG0083_RS115505 and SAG0083_RS115510 and SAG0083_RS115495 and SAG0083_RS115500

3. R R butanediol dehydrogenase, EC 1.1.1.4
   R R 2 3 Butanediol + NAD+ ⇌ (R)-Acetoin + H+ + NADH  (cytosol)
   Genes: SAG0083_RS114150

4. acetoacetyl-CoA reductase reversible
   Acetoacetyl-CoA + H+ + NADPH → (S)-3-hydroxybutanoyl-CoA(4-) + NADP+  (cytosol)
   Genes: (WP_000153115.1 or SAG0083_RS112405) or (WP_000153115.1 or SAG0083_RS112405)

5. succinate-semialdehyde dehydrogenase (NAD), reversible, EC 1.2.1.16, 1.2.1.24
   H2O + NAD+ + Succinic semialdehyde ⇌ 2 H+ + NADH + Succinate  (cytosol)
   Genes: SAG0083_RS119650